One subsystem of iML1515_04132017 (SBRG/iML1515_GP), a genome-scale metabolic model of Escherichia coli str. K-12 substr. MG1655: 138 reactions and 58 genes.

reaction | equation | compartment | EC | gene rule | PMID
phosphoglucosamine mutase | D-Glucosamine 1-phosphate ⇌ D-Glucosamine 6-phosphate | cytosol | 5.4.2.10 | glmM [b3176] | -
glutamate racemase | D-Glutamate ⇌ L-Glutamate | cytosol | 5.1.1.3 | murI [b3967] | -
dTDP-4-amino-4,6-dideoxy-D-glucose transaminase | L-Glutamate + dTDP-4-dehydro-6-deoxy-D-glucose → 2-Oxoglutarate + dTDP-4-amino-4,6-dideoxy-D-galactose | cytosol | 2.6.1.59 | wecE [b3791] | -
dTDP-4-amino-4,6-dideoxy-D-glucose acetyltransferase | dTDP-4-amino-4,6-dideoxy-D-galactose + Acetyl-CoA → dTDP-4-acetamido-4,6-dideoxy-D-galactose + CoA + H+ | cytosol | 2.3.1.210 | rffC [b3790] | -
dTDP-N-4-acetamido-4,6-dideoxy-D-galactose transferase | Undecaprenyl-diphospho-N-acetylglucosamine-N-acetylmannosaminuronate + dTDP-4-acetamido-4,6-dideoxy-D-galactose → Undecaprenyl-diphospho N-acetylglucosamine-N-acetylmannosaminuronate-N-acetamido-4,6-dideoxy-D-galactose + dTDP + H+ | cytosol | 2.4.1.325 | wecF [b4481] | -
undecaprenyl-diphosphatase | Undecaprenyl diphosphate + H2O → Phosphate + H+ + Undecaprenyl phosphate | cytosol | - | ybjG [b0841] or pgpB [b1278] or bacA [b3057] | -
UDP-N-acetylglucosamine:undecaprenylphosphate N-acetylglucosamine -1-phosphate transferase | UDP-N-acetyl-D-glucosamine + Undecaprenyl phosphate → UMP + Undecaprenyl diphospho N-acetyl-glucosamine | cytosol | - | wecA [b3784] | -
undecaprenyl-phosphate glucose phosphotransferase | Undecaprenyl phosphate + UDPglucose ⇌ undecaprenol-diphosphate-glucose + UMP | cytosol | - | wcaJ [b2047] | -
UDP-N-acetyl-D-mannosaminuronic acid transferase | UDP-N-acetyl-D-mannosaminouronate + Undecaprenyl diphospho N-acetyl-glucosamine → UDP + Undecaprenyl-diphospho-N-acetylglucosamine-N-acetylmannosaminuronate + H+ | cytosol | 2.4.1.180 | rffM [b3794] | -
phospho-N-acetylmuramoyl-pentapeptide-transferase (meso-2,6-diaminopimelate) | UDP-N-acetylmuramoyl-L-alanyl-D-glutamyl-meso-2,6-diaminopimeloyl-D-alanyl-D-alanine + Undecaprenyl phosphate → Undecaprenyl-diphospho-N-acetylmuramoyl-L-alanyl-D-glutamyl-meso-2,6-diaminopimeloyl-D-alanyl-D-alanine + UMP | cytosol | 2.7.8.13 | mraY [b0087] | -
UDP-N-acetylglucosamine-N-acetylmuramyl-(pentapeptide)pyrophosphoryl-undecaprenol N-acetylglucosamine transferase | UDP-N-acetyl-D-glucosamine + Undecaprenyl-diphospho-N-acetylmuramoyl-L-alanyl-D-glutamyl-meso-2,6-diaminopimeloyl-D-alanyl-D-alanine → Undecaprenyl-diphospho-N-acetylmuramoyl-(N-acetylglucosamine)-L-ala-D-glu-meso-2,6-diaminopimeloyl-D-ala-D-ala + UDP + H+ | cytosol | 2.4.1.227 | murG [b0090] | -
glucose-1-phosphate thymidylyltransferase | dTTP + H+ + D-Glucose 1-phosphate → dTDPglucose + Diphosphate | cytosol | 2.7.7.24 | rfbA [b2039] or rffH [b3789] | -
dTDPglucose 4,6-dehydratase | dTDPglucose → H2O + dTDP-4-dehydro-6-deoxy-D-glucose | cytosol | 4.2.1.46 | rffG [b3788] or rfbB [b2041] | -
dTDP-4-dehydrorhamnose 3,5-epimerase | dTDP-4-dehydro-6-deoxy-D-glucose → dTDP-4-dehydro-6-deoxy-L-mannose | cytosol | 5.1.3.13 | rfbC [b2038] | -
dTDP-4-dehydrorhamnose reductase | dTDP-4-dehydro-6-deoxy-L-mannose + NADPH + H+ → dTDP-L-rhamnose + NADP+ | cytosol | 1.1.1.133 | rfbD [b2040] | -
UDPgalactopyranose mutase | UDPgalactose → UDP-D-galacto-1,4-furanose | cytosol | 5.4.99.9 | glf [b2036] | -
UTP-glucose-1-phosphate uridylyltransferase (irreversible) | H+ + UTP + D-Glucose 1-phosphate → Diphosphate + UDPglucose | cytosol | 2.7.7.64, 2.7.7.9 | galU [b1236] | -
UDPglucose 6-dehydrogenase | H2O + 2 NAD+ + UDPglucose → UDP-D-glucuronate + 3 H+ + 2 NADH | cytosol | 1.1.1.22 | ugd [b2028] | -
glucosamine-1-phosphate N-acetyltransferase | D-Glucosamine 1-phosphate + Acetyl-CoA → CoA + N-Acetyl-D-glucosamine 1-phosphate + H+ | cytosol | 2.3.1.157, 2.3.1.4 | glmU [b3730] | -
UDP-N-acetylglucosamine diphosphorylase | UTP + H+ + N-Acetyl-D-glucosamine 1-phosphate → UDP-N-acetyl-D-glucosamine + Diphosphate | cytosol | 2.7.7.23 | glmU [b3730] | -
UDP-N-acetylglucosamine 1-carboxyvinyltransferase | UDP-N-acetyl-D-glucosamine + Phosphoenolpyruvate → UDP-N-acetyl-3-O-(1-carboxyvinyl)-D-glucosamine + Phosphate | cytosol | 2.5.1.7 | murA [b3189] | -
UDP-N-acetylenolpyruvoylglucosamine reductase | UDP-N-acetyl-3-O-(1-carboxyvinyl)-D-glucosamine + NADPH + H+ → UDP-N-acetylmuramate + NADP+ | cytosol | 1.3.1.98 | murB [b3972] | -
UDP-N-acetylmuramoyl-L-alanine synthetase | ATP + UDP-N-acetylmuramate + L-Alanine → H+ + ADP + Phosphate + UDP-N-acetylmuramoyl-L-alanine | cytosol | 6.3.2.8 | murC [b0091] | -
UDP-N-acetylmuramoyl-L-alanyl-D-glutamate synthetase | D-Glutamate + ATP + UDP-N-acetylmuramoyl-L-alanine → H+ + ADP + Phosphate + UDP-N-acetylmuramoyl-L-alanyl-D-glutamate | cytosol | 6.3.2.9 | murD [b0088] | -
UDP-N-acetylmuramoyl-L-alanyl-D-glutamyl-meso-2,6-diaminopimelate synthetase | ATP + meso-2,6-Diaminoheptanedioate + UDP-N-acetylmuramoyl-L-alanyl-D-glutamate → H+ + ADP + Phosphate + UDP-N-acetylmuramoyl-L-alanyl-D-gamma-glutamyl-meso-2,6-diaminopimelate | cytosol | 6.3.2.13 | murE [b0085] | -
UDP-N-acetylmuramoyl-L-alanyl-D-glutamyl-meso-2,6-diaminopimeloyl-D-alanyl-D-alanine synthetase | ATP + D-Alanyl-D-alanine + UDP-N-acetylmuramoyl-L-alanyl-D-gamma-glutamyl-meso-2,6-diaminopimelate → H+ + ADP + UDP-N-acetylmuramoyl-L-alanyl-D-glutamyl-meso-2,6-diaminopimeloyl-D-alanyl-D-alanine + Phosphate | cytosol | 6.3.2.10 | murF [b0086] | -
UDP-N-acetylglucosamine 2-epimerase | UDP-N-acetyl-D-glucosamine ⇌ UDP-N-acetyl-D-mannosamine | cytosol | 5.1.3.14 | wecB [b3786] | -
UDP-N-acetyl-D-mannosamine oxidoreductase | H2O + UDP-N-acetyl-D-mannosamine + 2 NAD+ → UDP-N-acetyl-D-mannosaminouronate + 3 H+ + 2 NADH | cytosol | 1.1.1.336 | wecC [b3787] | -
poly-?-1,6-N-acetyl-D-glucosamine synthase | poly-?-1,6-N-acetyl-D-glucosamine + UDP ⇌ UDP-N-acetyl-D-glucosamine | cytosol | - | pgaD [b1021] and pgaC [b1022] | -
glutamine-fructose-6-phosphate transaminase | D-Fructose 6-phosphate + L-Glutamine → L-Glutamate + D-Glucosamine 6-phosphate | cytosol | 2.6.1.16 | glmS [b3729] | -
Ethanolamine ammonia-lyase | Ethanolamine → Acetaldehyde + Ammonium | cytosol | 4.3.1.7 | eutB [b2441] and eutC [b2440] | -
myo-inositol 1-phosphatase | 1D-myo-Inositol 1-phosphate + H2O → Phosphate + myo-Inositol | cytosol | 3.1.3.25 | suhB [b2533] | -
fatty-acid-CoA ligase (hexadecanoate transport via vectoral Co-A coupling) | H+ [periplasm] + ATP [cytosol] + Hexadecanoate (n-C16:0) [periplasm] + CoA [cytosol] → Diphosphate [cytosol] + Palmitoyl-CoA (n-C16:0CoA) [cytosol] + AMP [cytosol] + H+ [cytosol] | several | - | fadK [b1701] or fadD [b1805] | -
fatty-acid-CoA thioesterase (hexadecanoate) | Palmitoyl-CoA (n-C16:0CoA) + H2O → CoA + Hexadecanoate (n-C16:0) + H+ | cytosol | 3.1.2.2, 3.1.2.22 | tesB [b0452] | -
acyl-[acyl-carrier-protein] synthetase  (n-C16:0) | ATP + acyl carrier protein + Hexadecanoate (n-C16:0) → Diphosphate + AMP + Palmitoyl-ACP (n-C16:0ACP) | cytosol | 6.2.1.20 | acpP [b1094] and aas [b2836] | -
3-oxoacyl-[acyl-carrier-protein] synthase (n-C18:0) | Malonyl-[acyl-carrier protein] + H+ + Palmitoyl-ACP (n-C16:0ACP) → 3-Oxooctadecanoyl-[acyl-carrier protein] + acyl carrier protein + CO2 | cytosol | 2.3.1.41 | fabF [b1095] or fabB [b2323] | -
3-oxoacyl-[acyl-carrier-protein] reductase (n-C18:0) | 3-Oxooctadecanoyl-[acyl-carrier protein] + NADPH + H+ ⇌ (R)-3-Hydroxyoctadecanoyl-[acyl-carrier protein] + NADP+ | cytosol | 1.1.1.100 | fabG [b1093] | -
3-hydroxyacyl-[acyl-carrier-protein] dehydratase (n-C18:0) | (R)-3-Hydroxyoctadecanoyl-[acyl-carrier protein] → trans-octadec-2-enoyl-[acyl-carrier protein] + H2O | cytosol | 2.3.1.-, 4.2.1.-, 4.2.1.61 | fabA [b0954] or fabZ [b0180] | -
enoyl-[acyl-carrier-protein] reductase (NADH) (n-C18:0) | trans-octadec-2-enoyl-[acyl-carrier protein] + NADH + H+ → Octadecanoyl-ACP (n-C18:0ACP) + NAD+ | cytosol | 1.3.1.9 | fabI [b1288] | -
enoyl-[acyl-carrier-protein] reductase (NADPH) (n-C18:0) | trans-octadec-2-enoyl-[acyl-carrier protein] + NADPH + H+ → Octadecanoyl-ACP (n-C18:0ACP) + NADP+ | cytosol | 1.3.1.10 | fabI [b1288] | -
acyl-[acyl-carrier-protein] synthetase (n-C14:0) | ATP + acyl carrier protein + tetradecanoate (n-C14:0) → Diphosphate + AMP + Myristoyl-ACP (n-C14:0ACP) | cytosol | 6.2.1.20 | acpP [b1094] and aas [b2836] | -
3-oxoacyl-[acyl-carrier-protein] synthase (n-C16:0) | Malonyl-[acyl-carrier protein] + H+ + Myristoyl-ACP (n-C14:0ACP) → acyl carrier protein + 3-Oxohexadecanoyl-[acyl-carrier protein] + CO2 | cytosol | 2.3.1.86 | fabB [b2323] or fabF [b1095] | -
3-oxoacyl-[acyl-carrier-protein] reductase (n-C16:0) | NADPH + H+ + 3-Oxohexadecanoyl-[acyl-carrier protein] ⇌ NADP+ + R-3-hydroxypalmitoyl-[acyl-carrier protein] | cytosol | 1.1.1.100, 2.3.1.-, 2.3.1.85 | fabG [b1093] | -
3-hydroxyacyl-[acyl-carrier-protein] dehydratase (n-C16:0) | R-3-hydroxypalmitoyl-[acyl-carrier protein] → H2O + trans-Hexadec-2-enoyl-[acyl-carrier protein] | cytosol | 2.3.1.-, 2.3.1.85, 2.3.1.86 | fabA [b0954] or fabZ [b0180] | -
enoyl-[acyl-carrier-protein] reductase (NADPH) (n-C16:0) | H+ + NADPH + trans-Hexadec-2-enoyl-[acyl-carrier protein] → Palmitoyl-ACP (n-C16:0ACP) + NADP+ | cytosol | 1.3.1.10 | fabI [b1288] | -
fatty-acyl-ACP hydrolase | H2O + Palmitoyl-ACP (n-C16:0ACP) → acyl carrier protein + Hexadecanoate (n-C16:0) + H+ | cytosol | 3.1.2.14 | acpH [b0404] | -
acyl-[acyl-carrier-protein] synthetase  (n-C14:1) | ATP + acyl carrier protein + tetradecenoate (n-C14:1) → cis-tetradec-7-enoyl-[acyl-carrier protein] (n-C14:1) + Diphosphate + AMP | cytosol | 6.2.1.20 | acpP [b1094] and aas [b2836] | -
3-oxoacyl-[acyl-carrier-protein] synthase (n-C16:1) | cis-tetradec-7-enoyl-[acyl-carrier protein] (n-C14:1) + Malonyl-[acyl-carrier protein] + H+ → acyl carrier protein + 3-oxo-cis-palm-9-eoyl-[acyl-carrier protein] + CO2 | cytosol | 2.3.1.41 | fabB [b2323] | -
3-oxoacyl-[acyl-carrier-protein] reductase (n-C16:1) | 3-oxo-cis-palm-9-eoyl-[acyl-carrier protein] + NADPH + H+ → (R)-3-hydroxy-cis-palm-9-eoyl-[acyl-carrier protein] + NADP+ | cytosol | 1.1.1.100 | fabG [b1093] | -
3-hydroxyacyl-[acyl-carrier-protein] dehydratase (n-C16:1) | (R)-3-hydroxy-cis-palm-9-eoyl-[acyl-carrier protein] → trans-3-cis-9-palmitoleoyl-[acyl-carrier protein] + H2O | cytosol | 4.2.1.61 | fabA [b0954] or fabZ [b0180] | -
enoyl-[acyl-carrier-protein] reductase (NADH) (n-C16:1) | NADH + trans-3-cis-9-palmitoleoyl-[acyl-carrier protein] + H+ → cis-hexadec-9-enoyl-[acyl-carrier protein] (n-C16:1) + NAD+ | cytosol | 1.3.1.9 | fabI [b1288] | -
3-oxoacyl-[acyl-carrier-protein] synthase (n-C18:1) | Malonyl-[acyl-carrier protein] + H+ + cis-hexadec-9-enoyl-[acyl-carrier protein] (n-C16:1) → 3-oxo-cis-vacc-11-enoyl-[acyl-carrier protein] + acyl carrier protein + CO2 | cytosol | 2.3.1.179 | fabF [b1095] | -
3-oxoacyl-[acyl-carrier-protein] reductase (n-C18:1) | 3-oxo-cis-vacc-11-enoyl-[acyl-carrier protein] + NADPH + H+ → (R)-3-hydroxy-cis-vacc-11-enoyl-[acyl-carrier protein] + NADP+ | cytosol | 1.1.1.100 | fabG [b1093] | -
3-hydroxyacyl-[acyl-carrier-protein] dehydratase (n-C18:1) | (R)-3-hydroxy-cis-vacc-11-enoyl-[acyl-carrier protein] → trans-3-cis-11-vacceoyl-[acyl-carrier protein] + H2O | cytosol | 4.2.1.61 | fabA [b0954] or fabZ [b0180] | -
enoyl-[acyl-carrier-protein] reductase (NADH) (n-C18:1) | trans-3-cis-11-vacceoyl-[acyl-carrier protein] + NADH + H+ → cis-octadec-11-enoyl-[acyl-carrier protein] (n-C18:1) + NAD+ | cytosol | 1.3.1.9 | fabI [b1288] | -
enoyl-[acyl-carrier-protein] reductase (NADPH) (n-C18:1) | trans-3-cis-11-vacceoyl-[acyl-carrier protein] + NADPH + H+ → cis-octadec-11-enoyl-[acyl-carrier protein] (n-C18:1) + NADP+ | cytosol | 1.3.1.10 | fabI [b1288] | -
acyl-[acyl-carrier-protein] synthetase  (n-C16:1) | ATP + acyl carrier protein + Hexadecenoate (n-C16:1) → Diphosphate + AMP + cis-hexadec-9-enoyl-[acyl-carrier protein] (n-C16:1) | cytosol | - | aas [b2836] and acpP [b1094] | -
fatty-acyl-ACP hydrolase | H2O + cis-hexadec-9-enoyl-[acyl-carrier protein] (n-C16:1) → Hexadecenoate (n-C16:1) + acyl carrier protein + H+ | cytosol | 3.1.2.14 | acpH [b0404] | -
acyl-[acyl-carrier-protein] synthetase  (n-C18:1) | octadecenoate (n-C18:1) + ATP + acyl carrier protein → cis-octadec-11-enoyl-[acyl-carrier protein] (n-C18:1) + AMP + Diphosphate | cytosol | - | acpP [b1094] and aas [b2836] | -
acyl-[acyl-carrier-protein] synthetase  (n-C18:0) | ATP + acyl carrier protein + octadecanoate (n-C18:0) → Diphosphate + AMP + Octadecanoyl-ACP (n-C18:0ACP) | cytosol | 6.2.1.20 | acpP [b1094] and aas [b2836] | -
acyl-[acyl-carrier-protein] synthetase  (n-C12:0) | ATP + Dodecanoate (n-C12:0) + acyl carrier protein → Diphosphate + AMP + Dodecanoyl-ACP (n-C12:0ACP) | cytosol | 6.2.1. | acpP [b1094] and aas [b2836] | -
3-oxoacyl-[acyl-carrier-protein] synthase (n-C14:0) | Malonyl-[acyl-carrier protein] + H+ + Dodecanoyl-ACP (n-C12:0ACP) → acyl carrier protein + CO2 + 3-Oxotetradecanoyl-[acyl-carrier protein] | cytosol | 2.3.1.86 | fabB [b2323] or fabF [b1095] | -
3-oxoacyl-[acyl-carrier-protein] reductase (n-C14:0) | NADPH + 3-Oxotetradecanoyl-[acyl-carrier protein] + H+ ⇌ NADP+ + (R)-3-Hydroxytetradecanoyl-[acyl-carrier protein] | cytosol | 1.1.1.100, 2.3.1.-, 2.3.1.85 | fabG [b1093] | -
3-hydroxyacyl-[acyl-carrier-protein] dehydratase (n-C14:0) | (R)-3-Hydroxytetradecanoyl-[acyl-carrier protein] → H2O + trans-Tetradec-2-enoyl-[acyl-carrier protein] | cytosol | 2.3.1.-, 2.3.1.85, 2.3.1.86 | fabA [b0954] or fabZ [b0180] | -
enoyl-[acyl-carrier-protein] reductase (NADH) (n-C14:0) | NADH + trans-Tetradec-2-enoyl-[acyl-carrier protein] + H+ → Myristoyl-ACP (n-C14:0ACP) + NAD+ | cytosol | 2.3.1.- | fabI [b1288] | -
fatty-acyl-ACP hydrolase | H2O + Myristoyl-ACP (n-C14:0ACP) → acyl carrier protein + H+ + tetradecanoate (n-C14:0) | cytosol | 3.1.2.14 | acpH [b0404] | -
acyl-[acyl-carrier-protein] synthetase  (n-C10:0) | ATP + acyl carrier protein + Decanoate (n-C10:0) → Decanoyl-ACP (n-C10:0ACP) + Diphosphate + AMP | cytosol | 6.2.1.20 | acpP [b1094] and aas [b2836] | -
3-oxoacyl-[acyl-carrier-protein] synthase (n-C12:0) | Decanoyl-ACP (n-C10:0ACP) + Malonyl-[acyl-carrier protein] + H+ → acyl carrier protein + 3-Oxododecanoyl-[acyl-carrier protein] + CO2 | cytosol | 2.3.1.86 | fabF [b1095] or fabB [b2323] | -
3-oxoacyl-[acyl-carrier-protein] reductase (n-C12:0) | NADPH + H+ + 3-Oxododecanoyl-[acyl-carrier protein] ⇌ NADP+ + (R)-3-Hydroxydodecanoyl-[acyl-carrier protein] | cytosol | 1.1.1.100, 2.3.1.-, 2.3.1.85 | fabG [b1093] | -
3-hydroxyacyl-[acyl-carrier-protein] dehydratase (n-C12:0) | (R)-3-Hydroxydodecanoyl-[acyl-carrier protein] → H2O + trans-Dodec-2-enoyl-[acyl-carrier protein] | cytosol | 2.3.1.-, 2.3.1.85, 2.3.1.86 | fabZ [b0180] or fabA [b0954] | -
enoyl-[acyl-carrier-protein] reductase (NADPH) (n-C12:0) | H+ + trans-Dodec-2-enoyl-[acyl-carrier protein] + NADPH → NADP+ + Dodecanoyl-ACP (n-C12:0ACP) | cytosol | 2.3.1.86 | fabI [b1288] | -
fatty-acyl-ACP hydrolase | H2O + Dodecanoyl-ACP (n-C12:0ACP) → Dodecanoate (n-C12:0) + acyl carrier protein + H+ | cytosol | 3.1.2.21 | acpH [b0404] | -
acyl-[acyl-carrier-protein] synthetase  (n-C8:0) | ATP + acyl carrier protein + octanoate (n-C8:0) → Diphosphate + Octanoyl-ACP (n-C8:0ACP) + AMP | cytosol | 6.2.1. | acpP [b1094] and aas [b2836] | -
3-oxoacyl-[acyl-carrier-protein] synthase (n-C10:0) | Malonyl-[acyl-carrier protein] + Octanoyl-ACP (n-C8:0ACP) + H+ → 3-Oxodecanoyl-[acyl-carrier protein] + acyl carrier protein + CO2 | cytosol | 2.3.1.86 | fabB [b2323] or fabF [b1095] | -
3-oxoacyl-[acyl-carrier-protein] reductase (n-C10:0) | NADPH + 3-Oxodecanoyl-[acyl-carrier protein] + H+ ⇌ NADP+ + (R)-3-Hydroxydecanoyl-[acyl-carrier protein] | cytosol | 1.1.1.100, 2.3.1.-, 2.3.1.85 | fabG [b1093] | -
3-hydroxyacyl-[acyl-carrier-protein] dehydratase (n-C10:0) | (R)-3-Hydroxydecanoyl-[acyl-carrier protein] → trans-Dec-2-enoyl-[acyl-carrier protein] + H2O | cytosol | 2.3.1.-, 2.3.1.85, 2.3.1.86 | fabA [b0954] or fabZ [b0180] | -
trans-2-decenoyl-ACP isomerase | trans-Dec-2-enoyl-[acyl-carrier protein] ⇌ cis-dec-3-enoyl-[acyl-carrier protein] (n-C10:1) | cytosol | - | fabA [b0954] | -
3-oxoacyl-[acyl-carrier-protein] synthase (n-C12:1) | Malonyl-[acyl-carrier protein] + H+ + cis-dec-3-enoyl-[acyl-carrier protein] (n-C10:1) → 3-oxo-cis-dodec-5-enoyl-[acyl-carrier protein] + acyl carrier protein + CO2 | cytosol | 2.3.1.41 | fabB [b2323] | -
3-oxoacyl-[acyl-carrier-protein] reductase (n-C12:1) | NADPH + 3-oxo-cis-dodec-5-enoyl-[acyl-carrier protein] + H+ → (R)-3-hydroxy-cis-dodec-5-enoyl-[acyl-carrier protein] + NADP+ | cytosol | 1.1.1.100 | fabG [b1093] | -
3-hydroxyacyl-[acyl-carrier-protein] dehydratase (n-C12:1) | (R)-3-hydroxy-cis-dodec-5-enoyl-[acyl-carrier protein] → H2O + trans-3-cis-5-dodecenoyl-[acyl-carrier protein] | cytosol | 4.2.1.61 | fabA [b0954] or fabZ [b0180] | -
enoyl-[acyl-carrier-protein] reductase (NADPH) (n-C12:1) | NADPH + trans-3-cis-5-dodecenoyl-[acyl-carrier protein] + H+ → NADP+ + cis-dodec-5-enoyl-[acyl-carrier protein] (n-C12:1) | cytosol | 1.3.1.10 | fabI [b1288] | -
3-oxoacyl-[acyl-carrier-protein] synthase (n-C14:1) | Malonyl-[acyl-carrier protein] + cis-dodec-5-enoyl-[acyl-carrier protein] (n-C12:1) + H+ → acyl carrier protein + 3-oxo-cis-myristol-7-eoyl-[acyl-carrier protein] + CO2 | cytosol | 2.3.1.41 | fabB [b2323] | -
3-oxoacyl-[acyl-carrier-protein] reductase (n-C14:1) | NADPH + H+ + 3-oxo-cis-myristol-7-eoyl-[acyl-carrier protein] → NADP+ + (R)-3-hydroxy-cis-myristol-7-eoyl-[acyl-carrier protein] | cytosol | 1.1.1.100 | fabG [b1093] | -
3-hydroxyacyl-[acyl-carrier-protein] dehydratase (n-C14:1) | (R)-3-hydroxy-cis-myristol-7-eoyl-[acyl-carrier protein] → H2O + trans-3-cis-7-myristoleoyl-[acyl-carrier protein] | cytosol | 4.2.1.61 | fabA [b0954] or fabZ [b0180] | -
enoyl-[acyl-carrier-protein] reductase (NADPH) (n-C14:1) | trans-3-cis-7-myristoleoyl-[acyl-carrier protein] + NADPH + H+ → cis-tetradec-7-enoyl-[acyl-carrier protein] (n-C14:1) + NADP+ | cytosol | 1.3.1.10 | fabI [b1288] | -
fatty-acyl-ACP hydrolase | cis-tetradec-7-enoyl-[acyl-carrier protein] (n-C14:1) + H2O → acyl carrier protein + H+ + tetradecenoate (n-C14:1) | cytosol | 3.1.2.14 | acpH [b0404] | -
enoyl-[acyl-carrier-protein] reductase (NADH) (n-C14:1) | trans-3-cis-7-myristoleoyl-[acyl-carrier protein] + NADH + H+ → cis-tetradec-7-enoyl-[acyl-carrier protein] (n-C14:1) + NAD+ | cytosol | 1.3.1.9 | fabI [b1288] | -
enoyl-[acyl-carrier-protein] reductase (NADH) (n-C12:1) | NADH + trans-3-cis-5-dodecenoyl-[acyl-carrier protein] + H+ → cis-dodec-5-enoyl-[acyl-carrier protein] (n-C12:1) + NAD+ | cytosol | 1.3.1.9 | fabI [b1288] | -
enoyl-[acyl-carrier-protein] reductase (NADPH) (n-C10:0) | trans-Dec-2-enoyl-[acyl-carrier protein] + NADPH + H+ → Decanoyl-ACP (n-C10:0ACP) + NADP+ | cytosol | 2.3.1.86 | fabI [b1288] | -
fatty-acyl-ACP hydrolase | Decanoyl-ACP (n-C10:0ACP) + H2O → H+ + acyl carrier protein + Decanoate (n-C10:0) | cytosol | 3.1.2.21 | acpH [b0404] | -
enoyl-[acyl-carrier-protein] reductase (NADH) (n-C10:0) | trans-Dec-2-enoyl-[acyl-carrier protein] + NADH + H+ → Decanoyl-ACP (n-C10:0ACP) + NAD+ | cytosol | 2.3.1.- | fabI [b1288] | -
fatty-acyl-ACP hydrolase | H2O + Octanoyl-ACP (n-C8:0ACP) → H+ + acyl carrier protein + octanoate (n-C8:0) | cytosol | 3.1.2.21 | acpH [b0404] | -
enoyl-[acyl-carrier-protein] reductase (NADH) (n-C12:0) | H+ + trans-Dodec-2-enoyl-[acyl-carrier protein] + NADH → NAD+ + Dodecanoyl-ACP (n-C12:0ACP) | cytosol | 2.3.1.- | fabI [b1288] | -
enoyl-[acyl-carrier-protein] reductase (NADPH) (n-C14:0) | NADPH + trans-Tetradec-2-enoyl-[acyl-carrier protein] + H+ → NADP+ + Myristoyl-ACP (n-C14:0ACP) | cytosol | 2.3.1.86 | fabI [b1288] | -
enoyl-[acyl-carrier-protein] reductase (NADPH) (n-C16:1) | trans-3-cis-9-palmitoleoyl-[acyl-carrier protein] + NADPH + H+ → NADP+ + cis-hexadec-9-enoyl-[acyl-carrier protein] (n-C16:1) | cytosol | 1.3.1.10 | fabI [b1288] | -
enoyl-[acyl-carrier-protein] reductase (NADH) (n-C16:0) | NADH + H+ + trans-Hexadec-2-enoyl-[acyl-carrier protein] → Palmitoyl-ACP (n-C16:0ACP) + NAD+ | cytosol | 1.3.1.9 | fabI [b1288] | -
fatty-acid-CoA ligase (octadecanoate transport via vectoral Co-A coupling) | octadecanoate (n-C18:0) [periplasm] + H+ [periplasm] + ATP [cytosol] + CoA [cytosol] → Diphosphate [cytosol] + Stearoyl-CoA (n-C18:0CoA) [cytosol] + AMP [cytosol] + H+ [cytosol] | several | - | fadK [b1701] or fadD [b1805] | -
fatty-acid-CoA thioesterase (octadecanoate) | Stearoyl-CoA (n-C18:0CoA) + H2O → CoA + H+ + octadecanoate (n-C18:0) | cytosol | 3.1.2.2 | tesB [b0452] | -
undecaprenyl-diphosphatase (periplasm) | H2O + Undecaprenyl diphosphate → Phosphate + Undecaprenyl phosphate + H+ | periplasm | - | pgpB [b1278] or bacA [b3057] or ybjG [b0841] | -
fatty-acid-CoA ligase (octanoate transport via vectoral Co-A coupling) | H+ [periplasm] + ATP [cytosol] + CoA [cytosol] + octanoate (n-C8:0) [periplasm] → Octanoyl-CoA (n-C8:0CoA) [cytosol] + Diphosphate [cytosol] + AMP [cytosol] + H+ [cytosol] | several | - | fadD [b1805] or fadK [b1701] | -
fatty-acid-CoA thioesterase (octanoate) | Octanoyl-CoA (n-C8:0CoA) + H2O → CoA + H+ + octanoate (n-C8:0) | cytosol | - | tesB [b0452] | -
fatty-acid-CoA ligase (hexanoate transport via vectoral Co-A coupling) | Hexanoate (n-C6:0) [periplasm] + H+ [periplasm] + ATP [cytosol] + CoA [cytosol] → Diphosphate [cytosol] + AMP [cytosol] + Hexanoyl-CoA (n-C6:0CoA) [cytosol] + H+ [cytosol] | several | - | fadD [b1805] or fadK [b1701] | -
fatty-acid-CoA thioesterase (hexanoate) | H2O + Hexanoyl-CoA (n-C6:0CoA) → Hexanoate (n-C6:0) + CoA + H+ | cytosol | - | tesB [b0452] | -
fatty-acid-CoA ligase (decanoate transport via vectoral Co-A coupling) | Decanoate (n-C10:0) [periplasm] + H+ [periplasm] + ATP [cytosol] + CoA [cytosol] → Diphosphate [cytosol] + AMP [cytosol] + Decanoyl-CoA (n-C10:0CoA) [cytosol] + H+ [cytosol] | several | - | fadD [b1805] or fadK [b1701] | -
fatty-acid-CoA thioesterase (decanoate) | H2O + Decanoyl-CoA (n-C10:0CoA) → H+ + CoA + Decanoate (n-C10:0) | cytosol | 3.1.2.2 | tesB [b0452] | -
fatty-acid-CoA ligase (dodecanoate transport via vectoral Co-A coupling) | H+ [periplasm] + ATP [cytosol] + CoA [cytosol] + Dodecanoate (n-C12:0) [periplasm] → Dodecanoyl-CoA (n-C12:0CoA) [cytosol] + Diphosphate [cytosol] + AMP [cytosol] + H+ [cytosol] | several | - | fadK [b1701] or fadD [b1805] | -
fatty-acid-CoA thioesterase (dodecanoate) | Dodecanoyl-CoA (n-C12:0CoA) + H2O → Dodecanoate (n-C12:0) + CoA + H+ | cytosol | 3.1.2.2 | tesB [b0452] | -
fatty-acid-CoA ligase (tetradecanoate transport via vectoral Co-A coupling) | H+ [periplasm] + ATP [cytosol] + tetradecanoate (n-C14:0) [periplasm] + CoA [cytosol] → Diphosphate [cytosol] + AMP [cytosol] + Tetradecanoyl-CoA (n-C14:0CoA) [cytosol] + H+ [cytosol] | several | - | fadK [b1701] or fadD [b1805] | -
fatty-acid-CoA thioesterase (tetradecanoate) | H2O + Tetradecanoyl-CoA (n-C14:0CoA) → CoA + tetradecanoate (n-C14:0) + H+ | cytosol | 3.1.2.2 | tesB [b0452] | -
D-alanine-D-alanine ligase (reversible) | ATP + 2 D-Alanine ⇌ H+ + ADP + Phosphate + D-Alanyl-D-alanine | cytosol | 6.3.2.4 | ddlA [b0381] or ddlB [b0092] | -
fatty-acid-CoA ligase (octadecenoate transport via vectoral Co-A coupling) | H+ [periplasm] + ATP [cytosol] + octadecenoate (n-C18:1) [periplasm] + CoA [cytosol] → Octadecenoyl-CoA (n-C18:1CoA) [cytosol] + Diphosphate [cytosol] + AMP [cytosol] + H+ [cytosol] | several | - | fadD [b1805] or fadK [b1701] | -
fatty-acid-CoA thioesterase (octadecenoate) | H2O + Octadecenoyl-CoA (n-C18:1CoA) → octadecenoate (n-C18:1) + CoA + H+ | cytosol | - | tesB [b0452] | -
fatty-acid-CoA ligase (tetradecenoate transport via vectoral Co-A coupling) | H+ [periplasm] + ATP [cytosol] + tetradecenoate (n-C14:1) [periplasm] + CoA [cytosol] → Diphosphate [cytosol] + H+ [cytosol] + Tetradecenoyl-CoA (n-C14:1CoA) [cytosol] + AMP [cytosol] | several | - | fadK [b1701] or fadD [b1805] | -
fatty-acid-CoA thioesterase (tetradecenoate) | H2O + Tetradecenoyl-CoA (n-C14:1CoA) → CoA + H+ + tetradecenoate (n-C14:1) | cytosol | - | tesB [b0452] | -
fatty-acid-CoA ligase (hexadecenoate transport via vectoral Co-A coupling) | Hexadecenoate (n-C16:1) [periplasm] + H+ [periplasm] + ATP [cytosol] + CoA [cytosol] → Hexadecenoyl-CoA (n-C16:1CoA) [cytosol] + Diphosphate [cytosol] + AMP [cytosol] + H+ [cytosol] | several | - | fadD [b1805] or fadK [b1701] | -
fatty-acid-CoA thioesterase (hexadecenoate) | Hexadecenoyl-CoA (n-C16:1CoA) + H2O → Hexadecenoate (n-C16:1) + CoA + H+ | cytosol | - | tesB [b0452] | -
3-oxoacyl-[acyl-carrier-protein] reductase (n-C4:0) | Acetoacetyl-ACP + NADPH + H+ ⇌ (3R)-3-Hydroxyacyl-[acyl-carrier protein] + NADP+ | cytosol | 1.1.1.100 | fabG [b1093] | -
3-hydroxyacyl-[acyl-carrier-protein] dehydratase (n-C4:0) | (3R)-3-Hydroxyacyl-[acyl-carrier protein] → But-2-enoyl-[acyl-carrier protein] + H2O | cytosol | 4.2.1.58 | fabA [b0954] or fabZ [b0180] | -
enoyl-[acyl-carrier-protein] reductase (NADPH) (n-C4:0) | But-2-enoyl-[acyl-carrier protein] + NADPH + H+ → Butyryl-ACP (n-C4:0ACP) + NADP+ | cytosol | 2.3.1.86 | fabI [b1288] | -
3-oxoacyl-[acyl-carrier-protein] synthase (n-C6:0) | Butyryl-ACP (n-C4:0ACP) + Malonyl-[acyl-carrier protein] + H+ → 3-Oxohexanoyl-[acyl-carrier protein] + acyl carrier protein + CO2 | cytosol | 2.3.1.86 | fabF [b1095] or fabB [b2323] | -
3-oxoacyl-[acyl-carrier-protein] reductase (n-C6:0) | NADPH + H+ + 3-Oxohexanoyl-[acyl-carrier protein] ⇌ (R)-3-Hydroxyhexanoyl-[acyl-carrier protein] + NADP+ | cytosol | 1.1.1.100, 2.3.1.-, 2.3.1.85 | fabG [b1093] | -
3-hydroxyacyl-[acyl-carrier-protein] dehydratase (n-C6:0) | (R)-3-Hydroxyhexanoyl-[acyl-carrier protein] → trans-Hex-2-enoyl-[acyl-carrier protein] + H2O | cytosol | 2.3.1.-, 2.3.1.85, 2.3.1.86 | fabA [b0954] or fabZ [b0180] | -
enoyl-[acyl-carrier-protein] reductase (NADPH) (n-C6:0) | trans-Hex-2-enoyl-[acyl-carrier protein] + NADPH + H+ → Hexanoyl-ACP (n-C6:0ACP) + NADP+ | cytosol | 2.3.1.86 | fabI [b1288] | -
3-oxoacyl-[acyl-carrier-protein] synthase (n-C8:0) | Hexanoyl-ACP (n-C6:0ACP) + Malonyl-[acyl-carrier protein] + H+ → acyl carrier protein + 3-Oxooctanoyl-[acyl-carrier protein] + CO2 | cytosol | 2.3.1.86 | fabB [b2323] or fabF [b1095] | -
3-oxoacyl-[acyl-carrier-protein] reductase (n-C8:0) | NADPH + 3-Oxooctanoyl-[acyl-carrier protein] + H+ ⇌ NADP+ + (R)-3-Hydroxyoctanoyl-[acyl-carrier protein] | cytosol | 1.1.1.100, 2.3.1.-, 2.3.1.85 | fabG [b1093] | -
3-hydroxyacyl-[acyl-carrier-protein] dehydratase (n-C8:0) | (R)-3-Hydroxyoctanoyl-[acyl-carrier protein] → H2O + trans-Oct-2-enoyl-[acyl-carrier protein] | cytosol | 2.3.1.-, 2.3.1.85, 2.3.1.86 | fabA [b0954] or fabZ [b0180] | -
enoyl-[acyl-carrier-protein] reductase (NADPH) (n-C8:0) | NADPH + trans-Oct-2-enoyl-[acyl-carrier protein] + H+ → Octanoyl-ACP (n-C8:0ACP) + NADP+ | cytosol | 2.3.1.86 | fabI [b1288] | -
enoyl-[acyl-carrier-protein] reductase (NADH) (n-C8:0) | NADH + trans-Oct-2-enoyl-[acyl-carrier protein] + H+ → Octanoyl-ACP (n-C8:0ACP) + NAD+ | cytosol | 2.3.1.- | fabI [b1288] | -
enoyl-[acyl-carrier-protein] reductase (NADH) (n-C6:0) | trans-Hex-2-enoyl-[acyl-carrier protein] + NADH + H+ → NAD+ + Hexanoyl-ACP (n-C6:0ACP) | cytosol | 2.3.1.- | fabI [b1288] | -
enoyl-[acyl-carrier-protein] reductase (NADH) (n-C4:0) | But-2-enoyl-[acyl-carrier protein] + NADH + H+ → Butyryl-ACP (n-C4:0ACP) + NAD+ | cytosol | 2.3.1.- | fabI [b1288] | -
5-keto-4-deoxyuronate isomerase | 4-Deoxy-L-threo-5-hexosulose uronate → 2,5-Diketo-3-deoxy-D-gluconate | cytosol | - | kduI [b2843] | -
?-D-xyloside xylohydrolase | H2O + isoprimeverose → D-Glucose + D-Xylose | cytosol | - | yicI [b3656] | -
GDP-4-oxo-L-fucose reductase | NADPH + H+ + GDP-4-oxo-L-fucose → GDP-L-fucose + NADP+ | cytosol | 1.1.1.271 | fcl [b2052] | -
GDP-D-mannose dehydratase | GDP-D-mannose → GDP-4-dehydro-6-deoxy-D-mannose + H2O | cytosol | 4.2.1.47 | gmd [b2053] | -
GDP-4-dehydro-6-deoxy-D-mannose epimerase | GDP-4-dehydro-6-deoxy-D-mannose → GDP-4-oxo-L-fucose | cytosol | 5 | fcl [b2052] | -
mannose-1-phosphate guanylyltransferase (GDP) | D-Mannose 1-phosphate + GDP + H+ → GDP-D-mannose + Phosphate | cytosol | 2.7.7.22 | cpsB [b2049] | -
GDP-mannose mannosyl hydrolase | GDP-D-mannose + H2O → GDP + H+ + D-Mannose | cytosol | - | gmm [b2051] | -
GDP-mannose phyrophosphatase | GDP-D-mannose + H2O → GMP + D-Mannose 1-phosphate + 2 H+ | cytosol | 3.6.1.-, 3.6.1.21 | nudK [b2467] | -

Subsystem: Cell Envelope Biosynthesis